Pathway: Nucleotide excision repair - Synechocystis sp. PCC 6803 PCC-N
KEGG pathway sys03420
Organism: Synechocystis sp. PCC 6803 PCC-N (Prokaryotes > Bacteria > Cyanobacteriota > Synechocystis)
Derived from the reference map by orthology, which does not show that the pathway is active here.
Class: Genetic Information Processing > Replication and repair

[Genes]
- mfd (SYNPCCN_2430): transcription-repair coupling factor [K03723; EC 5.6.2.4]
- uvrA (SYNPCCN_0877): excinuclease ABC subunit A [K03701]
- uvrB (SYNPCCN_2344): excinuclease ABC subunit B [K03702]
- uvrC (SYNPCCN_1045): excinuclease ABC subunit C [K03703]
- sll1121 (SYNPCCN_0795): hypothetical protein [K03657; EC 5.6.2.4]
- uvrD (SYNPCCN_0930): DNA helicase II [K03657; EC 5.6.2.4]
- ligA (SYNPCCN_0010): NAD-dependent DNA ligase LigA [K01972; EC 6.5.1.2]
